Pathway: Biosynthesis of secondary metabolites - Physcomitrium patens (spreading earthmoss) (part 5 of 5)
KEGG pathway ppp01110
Organism: Physcomitrium patens (spreading earthmoss) (Eukaryotes > Plants > other Land plants > Mosses)
The steps and any description are KEGG's general ones. This genome's genes are matched to them by orthology.

Further reactions
  Starch <=> D-Glucose 1-phosphate. Starch + Orthophosphate <=> Amylose + D-Glucose 1-phosphate (R02111, EC 2.4.1.1). Catalysed by glycogen phosphorylase: 112277884, 112280610, 112283391, 112283656, 112283731; 4-alpha-glucanotransferase: 112273235, 112283720, 112285345, 112292049.
  Starch <=> Maltose + Dextrin. Starch <=> Dextrin + Maltose (R02112, EC 3.2.1.1, 3.2.1.2). Catalysed by alpha-amylase: 112273382, 112274263, 112275023, 112280869, 112289035, 112290588, 112294364; beta-amylase: 112273335, 112274906, 112277021, 112277431, 112282491, 112283876, 112293647.
  Maltodextrin <=> Maltose. Maltodextrin + H2O <=> Maltose (R11262, EC 3.2.1.1, 3.2.1.2). Catalysed by alpha-amylase: 112273382, 112274263, 112275023, 112280869, 112289035, 112290588, 112294364; beta-amylase: 112273335, 112274906, 112277021, 112277431, 112282491, 112283876, 112293647.
  alpha,alpha-Trehalose <=> D-Glucose. alpha,alpha-Trehalose + H2O <=> 2 D-Glucose (R00010, EC 3.2.1.28). Catalysed by alpha,alpha-trehalase: 112275459, 112276878, 112282471, 112293563.
  L-Homoserine <=> O-Succinyl-L-homoserine. Succinyl-CoA + L-Homoserine <=> CoA + O-Succinyl-L-homoserine (R01777, EC 2.3.1.46). Catalysed by homoserine O-acetyltransferase/O-succinyltransferase: 112286322.
  O-Succinyl-L-homoserine <=> Succinate + L-Cystathionine. O-Succinyl-L-homoserine + L-Cysteine <=> L-Cystathionine + Succinate (R03260, EC 2.5.1.48). Catalysed by cystathionine gamma-synthase: 112273301, 112276080.
  Succinate <=> Succinyl-CoA. GTP + Succinate + CoA <=> GDP + Orthophosphate + Succinyl-CoA (R00432, EC 6.2.1.4). Catalysed by succinyl-CoA synthetase alpha subunit: 112283413, 112287756, 112291887; succinyl-CoA synthetase beta subunit: 112273605.
  Succinate <=> Succinyl-CoA. ITP + Succinate + CoA <=> IDP + Orthophosphate + Succinyl-CoA (R00727, EC 6.2.1.4). Catalysed by succinyl-CoA synthetase alpha subunit: 112283413, 112287756, 112291887; succinyl-CoA synthetase beta subunit: 112273605.
  Succinate <=> Fumarate. Quinone + Succinate <=> Hydroquinone + Fumarate (R02164, EC 1.3.5.1). Catalysed by succinate dehydrogenase (ubiquinone) flavoprotein subunit: 112278452, 112283658; succinate dehydrogenase (ubiquinone) iron-sulfur subunit: 112289680; succinate dehydrogenase (ubiquinone) cytochrome b560 subunit: sdh3 (3989115); succinate dehydrogenase (ubiquinone) subunit 4: sdh4 (3989116).
  L-Threonine <=> Glycine. L-Threonine <=> Glycine + Acetaldehyde (R00751, EC 4.1.2.48). Catalysed by threonine aldolase: 112281415.
  L-Threonine <=> 2-Oxobutanoate. L-Threonine <=> 2-Oxobutanoate + Ammonia (R00996, EC 4.3.1.19). Catalysed by threonine dehydratase: 112286577.
  dTDP-L-rhamnose <=> dTDP-4-oxo-6-deoxy-D-glucose. dTDP-L-rhamnose + NADP+ <=> dTDP-4-oxo-6-deoxy-D-glucose + NADPH + H+ (R08935, EC 1.1.1.-). Catalysed by 3,5-epimerase/4-reductase: 112283741, 112283743.
  Geranyl diphosphate <=> all-trans-Nonaprenyl diphosphate. Geranyl diphosphate + 7 Isopentenyl diphosphate <=> all-trans-Nonaprenyl diphosphate + 7 Diphosphate (R09250, EC 2.5.1.84). Catalysed by all-trans-nonaprenyl-diphosphate synthase: 112278371, 112293520.
  delta-Carotene <=> epsilon-Carotene (R07840, EC 5.5.1.18). Catalysed by lycopene epsilon-cyclase: 112284858, 112288918.
  9-cis-beta-Carotene <=> 9-cis-10'-Apo-beta-carotenal. 9-cis-beta-Carotene + Oxygen <=> 9-cis-10'-Apo-beta-carotenal + beta-Ionone (R10557, EC 1.13.11.68). Catalysed by 9-cis-beta-carotene 9',10'-cleaving dioxygenase: 112283396.
  9-cis-10'-Apo-beta-carotenal <=> Carlactone. 9-cis-10'-Apo-beta-carotenal + 2 Oxygen <=> Carlactone + (2E,4E,6E)-7-Hydroxy-4-methylhepta-2,4,6-trienal (R10558, EC 1.13.11.69). Catalysed by carlactone synthase / all-trans-10'-apo-beta-carotenal 13,14-cleaving dioxygenase: 112283943.
  Links Echinenone and 3'-Hydroxyechinenone. Echinenone + 2 Reduced ferredoxin + H+ + Oxygen <=> 3'-Hydroxyechinenone + 2 Oxidized ferredoxin + H2O (R07561, EC 1.14.15.24). Catalysed by beta-carotene 3-hydroxylase: 112273933, 112295550, 112295981.
  Links 3'-Hydroxyechinenone and Adonixanthin. 3'-Hydroxyechinenone + 2 Reduced ferredoxin + H+ + Oxygen <=> Adonixanthin + 2 Oxidized ferredoxin + H2O (R07569, EC 1.14.15.24). Catalysed by beta-carotene 3-hydroxylase: 112273933, 112295550, 112295981.
  Echinenone <=> 3-Hydroxyechinenone. Echinenone + 2 Reduced ferredoxin + H+ + Oxygen <=> 3-Hydroxyechinenone + 2 Oxidized ferredoxin + H2O (R07562, EC 1.14.15.24). Catalysed by beta-carotene 3-hydroxylase: 112273933, 112295550, 112295981.
  3-Hydroxyechinenone <=> Adonixanthin. 3-Hydroxyechinenone + 2 Reduced ferredoxin + H+ + Oxygen <=> Adonixanthin + 2 Oxidized ferredoxin + H2O (R07570, EC 1.14.15.24). Catalysed by beta-carotene 3-hydroxylase: 112273933, 112295550, 112295981.
  Fe-coproporphyrin III <=> Coproporphyrin III. Fe-coproporphyrin III + 2 H+ <=> Coproporphyrin III + Fe2+ (R11329, EC 4.99.1.9). Catalysed by protoporphyrin/coproporphyrin ferrochelatase: 112282151, 112288726, 112294651.
  Aminofructose 6-phosphate <=> Iminoerythrose 4-phosphate. Aminofructose 6-phosphate + D-Ribose 5-phosphate <=> Iminoerythrose 4-phosphate + Sedoheptulose 7-phosphate (R06590, EC 2.2.1.1). Catalysed by transketolase: 112282252, 112286925, 112287251, 112287496.
  Cadaverine <=> 5-Aminopentanal. Cadaverine + H2O + Oxygen <=> 5-Aminopentanal + Ammonia + Hydrogen peroxide (R06740, EC 1.4.3.21). Catalysed by primary-amine oxidase: 112272914, 112273637, 112276771, 112291389, 112293985.
  AMP <=> ADP. ADP + H2O <=> AMP + Orthophosphate (R00122, EC 3.6.1.5). Catalysed by apyrase: 112273447, 112276037, 112286663; apyrase: 112273613, 112276123.
  AMP <=> ADP. ATP + AMP <=> 2 ADP (R00127, EC 2.7.4.3). Catalysed by adenylate kinase: 112274318, 112275717, 112275792, 112278464, 112283256, 112288193, 112288412, 112295763; adenylate kinase: 112290124.
  AMP <=> IMP. AMP + H2O <=> IMP + Ammonia (R00181, EC 3.5.4.6). Catalysed by AMP deaminase: 112277477, 112283108.
  IMP <=> 1-(5'-Phosphoribosyl)-5-formamido-4-imidazolecarboxamide. IMP + H2O <=> 1-(5'-Phosphoribosyl)-5-formamido-4-imidazolecarboxamide (R01127, EC 3.5.4.10). Catalysed by phosphoribosylaminoimidazolecarboxamide formyltransferase / IMP cyclohydrolase: 112281346, 112289726.
  IMP <=> Xanthosine 5'-phosphate. IMP + NAD+ + H2O <=> Xanthosine 5'-phosphate + NADH + H+ (R01130, EC 1.1.1.205). Catalysed by IMP dehydrogenase: 112287168, 112291295.
  Xanthosine 5'-phosphate <=> Xanthine. Xanthosine 5'-phosphate + Diphosphate <=> Xanthine + 5-Phospho-alpha-D-ribose 1-diphosphate (R02142, EC 2.4.2.8). Catalysed by hypoxanthine phosphoribosyltransferase: 112272965.
  Xanthosine 5'-phosphate <=> Xanthosine. Xanthosine 5'-phosphate + H2O <=> Xanthosine + Orthophosphate (R02719, EC 3.1.3.5). Catalysed by 5'/3'-nucleotidase: 112273857, 112295638.
  L-Asparagine <=> L-Aspartate. L-Asparagine + H2O <=> L-Aspartate + Ammonia (R00485, EC 3.5.1.1). Catalysed by L-asparaginase / beta-aspartyl-peptidase: 112273300, 112276065, 112286140, 112291323.
  Sulfate <=> Adenylyl sulfate. ATP + Sulfate <=> Diphosphate + Adenylyl sulfate (R00529, EC 2.7.7.4). Catalysed by 3'-phosphoadenosine 5'-phosphosulfate synthase: 112273519, 112276214.
  L-Asparagine <=> L-Aspartate. ATP + L-Aspartate + L-Glutamine + H2O <=> AMP + Diphosphate + L-Asparagine + L-Glutamate (R00578, EC 6.3.5.4). Catalysed by asparagine synthase (glutamine-hydrolysing): 112273559, 112276901, 112282879.
  N-Acetylornithine <=> L-Ornithine. N-Acetylornithine + H2O <=> Acetate + L-Ornithine (R00669, EC 3.5.1.14, 3.5.1.16). Catalysed by acetylornithine deacetylase: 112283457; aminoacylase: 112284932, 112295617.
  (S)-Lactate <=> Pyruvate. (S)-Lactate + NAD+ <=> Pyruvate + NADH + H+ (R00703, EC 1.1.1.27). Catalysed by L-lactate dehydrogenase: 112274255, 112275383, 112295180.
  Ethanol <=> Acetaldehyde. Ethanol + NADP+ <=> Acetaldehyde + NADPH + H+ (R00746, EC 1.1.1.2). Catalysed by alcohol dehydrogenase (NADP+): 112282467, 112287463, 112290038.
  Ethanol <=> Acetaldehyde. Ethanol + NAD+ <=> Acetaldehyde + NADH + H+ (R00754, EC 1.1.1.1). Catalysed by S-(hydroxymethyl)glutathione dehydrogenase / alcohol dehydrogenase: 112274159, 112290780, 112294548, 112295757.
  5-Phosphoribosylamine <=> 5-Phospho-alpha-D-ribose 1-diphosphate. 5-Phosphoribosylamine + Diphosphate + L-Glutamate <=> L-Glutamine + 5-Phospho-alpha-D-ribose 1-diphosphate + H2O (R01072, EC 2.4.2.14). Catalysed by amidophosphoribosyltransferase: 112280272, 112280287, 112286146.
  L-Leucine <=> 4-Methyl-2-oxopentanoate. L-Leucine + 2-Oxoglutarate <=> 4-Methyl-2-oxopentanoate + L-Glutamate (R01090, EC 2.6.1.42). Catalysed by branched-chain amino acid aminotransferase: 112280560, 112288072, 112291634, 112292231, 112294855.
  Butanoyl-CoA <=> Crotonoyl-CoA. Butanoyl-CoA + FAD <=> FADH2 + Crotonoyl-CoA (R01175, EC 1.3.3.6, 1.3.8.7). Catalysed by acyl-CoA oxidase: 112277804, 112280398, 112282447, 112283942, 112288099, 112290726, 112291573; acyl-CoA dehydrogenase: 112275099, 112295055.
  L-Asparagine <=> 3-Cyano-L-alanine. L-Asparagine <=> 3-Cyano-L-alanine + H2O (R01267, EC 3.5.5.4, 4.2.1.65). Catalysed by beta-cyano-L-alanine hydratase/nitrilase: 112274445.
  alpha-D-Glucose <=> beta-D-Glucose (R01602, EC 5.1.3.3). Catalysed by aldose 1-epimerase: 112287637.
  beta-D-Glucose <=> beta-D-Glucose 6-phosphate. ATP + beta-D-Glucose <=> ADP + beta-D-Glucose 6-phosphate (R01600, EC 2.7.1.1). Catalysed by hexokinase: 112274461, 112274677, 112276147, 112278758, 112286038, 112287299, 112291479, 112292192, 112292329, 112294977, 112296150.
  alpha-D-Glucose <=> alpha-D-Glucose 6-phosphate. ATP + alpha-D-Glucose <=> ADP + alpha-D-Glucose 6-phosphate (R01786, EC 2.7.1.1). Catalysed by hexokinase: 112274461, 112274677, 112276147, 112278758, 112286038, 112287299, 112291479, 112292192, 112292329, 112294977, 112296150.
  (S)-3-Hydroxybutanoyl-CoA <=> Acetoacetyl-CoA. (S)-3-Hydroxybutanoyl-CoA + NAD+ <=> Acetoacetyl-CoA + NADH + H+ (R01975, EC 1.1.1.35). Catalysed by enoyl-CoA hydratase/3-hydroxyacyl-CoA dehydrogenase: 112278701, 112282516, 112284966.
  2-Hexaprenyl-3-methyl-5-hydroxy-6-methoxy-1,4-benzoquinone <=> Ubiquinone-6. 2-Hexaprenyl-3-methyl-5-hydroxy-6-methoxy-1,4-benzoquinone + S-Adenosyl-L-methionine <=> Ubiquinone-6 + S-Adenosyl-L-homocysteine (R02175, EC 2.1.1.64). Catalysed by polyprenyldihydroxybenzoate methyltransferase / 3-demethylubiquinol 3-O-methyltransferase: 112293916.
  N-Acetylornithine <=> N-Acetyl-L-glutamate 5-semialdehyde. N-Acetylornithine + 2-Oxoglutarate <=> N-Acetyl-L-glutamate 5-semialdehyde + L-Glutamate (R02283, EC 2.6.1.11). Catalysed by acetylornithine aminotransferase: 112273997, 112293496.
  Cinnamaldehyde <=> Cinnamoyl-CoA. Cinnamaldehyde + CoA + NADP+ <=> Cinnamoyl-CoA + NADPH + H+ (R02506, EC 1.2.1.44). Catalysed by cinnamoyl-CoA reductase: 112284247, 112284670, 112288176, 112293893.
  Prunasin <=> Mandelonitrile. Prunasin + H2O <=> Mandelonitrile + D-Glucose (R02558, EC 3.2.1.21). Catalysed by beta-glucosidase: 112275891, 112276416, 112278141, 112284018.
  Long-chain acyl-CoA <=> Long-chain fatty acid. Long-chain acyl-CoA + H2O <=> Long-chain fatty acid + CoA (R09450, EC 3.1.2.2). Catalysed by acyl-coenzyme A thioesterase 1/2/4: 112287225, 112290070, 112291894.
  Long-chain acyl-CoA <=> Long-chain alcohol. Long-chain acyl-CoA + 2 NADPH + 2 H+ <=> Long-chain alcohol + 2 NADP+ + CoA (R10104, EC 1.2.1.84). Catalysed by alcohol-forming fatty acyl-CoA reductase: 112284758, 112288251.
  Tropine <=> Tropinone. Tropine + NADP+ <=> Tropinone + NADPH + H+ (R02832, EC 1.1.1.206). Catalysed by tropinone reductase I: 112284958.
  Prunasin <=> Amygdalin. Prunasin + D-Glucose <=> Amygdalin + H2O (R02985, EC 3.2.1.21). Catalysed by beta-glucosidase: 112275891, 112276416, 112278141, 112284018.
  (S)-3-Hydroxybutanoyl-CoA <=> Crotonoyl-CoA. (S)-3-Hydroxybutanoyl-CoA <=> Crotonoyl-CoA + H2O (R03026, EC 4.2.1.17). Catalysed by enoyl-CoA hydratase: 112285333; enoyl-CoA hydratase: 112286081; enoyl-CoA hydratase/3-hydroxyacyl-CoA dehydrogenase: 112278701, 112282516, 112284966.
  (S)-2-Methylbutanoyl-CoA <=> 2-Methylbut-2-enoyl-CoA. (S)-2-Methylbutanoyl-CoA + Acceptor <=> 2-Methylbut-2-enoyl-CoA + Reduced acceptor (R03172, EC 1.3.8.7). Catalysed by acyl-CoA dehydrogenase: 112275099, 112295055.
  Links (S)-2-Methylbutanoyl-CoA and CoA. (S)-2-Methylbutanoyl-CoA + Enzyme N6-(dihydrolipoyl)lysine <=> CoA + [Dihydrolipoyllysine-residue (2-methylpropanoyl)transferase] S-(2-methylbutanoyl)dihydrolipoyllysine (R03174, EC 2.3.1.168). Catalysed by 2-oxoisovalerate dehydrogenase E2 component (dihydrolipoyl transacylase): 112284286.
  Lathosterol <=> 5alpha-Cholest-8-en-3beta-ol (R03353, EC 5.3.3.5). Catalysed by cholestenol Delta-isomerase: 112286824.
  (3Z)-Phytochromobilin <=> Biliverdin. (3Z)-Phytochromobilin + 2 Oxidized ferredoxin <=> Biliverdin + 2 Reduced ferredoxin (R03678, EC 1.3.7.4). Catalysed by phytochromobilin:ferredoxin oxidoreductase: 112290529.
  5-Phosphoribosylamine <=> 5'-Phosphoribosylglycinamide. ATP + 5-Phosphoribosylamine + Glycine <=> ADP + Orthophosphate + 5'-Phosphoribosylglycinamide (R04144, EC 6.3.4.13). Catalysed by phosphoribosylamine---glycine ligase: 112272810, 112275207.
  5'-Phosphoribosylglycinamide <=> 5'-Phosphoribosyl-N-formylglycinamide. 10-Formyltetrahydrofolate + 5'-Phosphoribosylglycinamide <=> Tetrahydrofolate + 5'-Phosphoribosyl-N-formylglycinamide (R04325, EC 2.1.2.2). Catalysed by phosphoribosylglycinamide formyltransferase: 112290195.
  5'-Phosphoribosyl-N-formylglycinamide <=> 2-(Formamido)-N1-(5'-phosphoribosyl)acetamidine. ATP + 5'-Phosphoribosyl-N-formylglycinamide + L-Glutamine + H2O <=> ADP + Orthophosphate + 2-(Formamido)-N1-(5'-phosphoribosyl)acetamidine + L-Glutamate (R04463, EC 6.3.5.3). Catalysed by phosphoribosylformylglycinamidine synthase: 112283428.
  2-(Formamido)-N1-(5'-phosphoribosyl)acetamidine <=> Aminoimidazole ribotide. ATP + 2-(Formamido)-N1-(5'-phosphoribosyl)acetamidine <=> ADP + Orthophosphate + Aminoimidazole ribotide (R04208, EC 6.3.3.1). Catalysed by phosphoribosylformylglycinamidine cyclo-ligase: 112282423, 112284050.
  1-(5-Phospho-D-ribosyl)-5-amino-4-imidazolecarboxylate <=> Aminoimidazole ribotide. 1-(5-Phospho-D-ribosyl)-5-amino-4-imidazolecarboxylate <=> Aminoimidazole ribotide + CO2 (R04209, EC 4.1.1.21). Catalysed by phosphoribosylaminoimidazole carboxylase: 112295424.
  1-(5-Phospho-D-ribosyl)-5-amino-4-imidazolecarboxylate <=> 1-(5'-Phosphoribosyl)-5-amino-4-(N-succinocarboxamide)-imidazole. ATP + 1-(5-Phospho-D-ribosyl)-5-amino-4-imidazolecarboxylate + L-Aspartate <=> ADP + Orthophosphate + 1-(5'-Phosphoribosyl)-5-amino-4-(N-succinocarboxamide)-imidazole (R04591, EC 6.3.2.6). Catalysed by phosphoribosylaminoimidazole-succinocarboxamide synthase: 112276171.
  1-(5'-Phosphoribosyl)-5-amino-4-(N-succinocarboxamide)-imidazole <=> 1-(5'-Phosphoribosyl)-5-amino-4-imidazolecarboxamide. 1-(5'-Phosphoribosyl)-5-amino-4-(N-succinocarboxamide)-imidazole <=> Fumarate + 1-(5'-Phosphoribosyl)-5-amino-4-imidazolecarboxamide (R04559, EC 4.3.2.2). Catalysed by adenylosuccinate lyase: 112287035.
  1-(5'-Phosphoribosyl)-5-amino-4-imidazolecarboxamide <=> 1-(5'-Phosphoribosyl)-5-formamido-4-imidazolecarboxamide. 10-Formyltetrahydrofolate + 1-(5'-Phosphoribosyl)-5-amino-4-imidazolecarboxamide <=> Tetrahydrofolate + 1-(5'-Phosphoribosyl)-5-formamido-4-imidazolecarboxamide (R04560, EC 2.1.2.3). Catalysed by phosphoribosylaminoimidazolecarboxamide formyltransferase / IMP cyclohydrolase: 112281346, 112289726.
  (2S,3S)-3-Hydroxy-2-methylbutanoyl-CoA <=> 2-Methylbut-2-enoyl-CoA. (2S,3S)-3-Hydroxy-2-methylbutanoyl-CoA <=> 2-Methylbut-2-enoyl-CoA + H2O (R04204, EC 4.2.1.17). Catalysed by enoyl-CoA hydratase: 112285333; enoyl-CoA hydratase: 112286081.
  Divinyl chlorophyllide a <=> Chlorophyllide. Divinyl chlorophyllide a + NADPH + H+ <=> Chlorophyllide + NADP+ (R06272, EC 1.3.1.75). Catalysed by divinyl chlorophyllide a 8-vinyl-reductase: 112284586.
  Chlorophyllide <=> Protochlorophyllide. Chlorophyllide + NADP+ <=> Protochlorophyllide + NADPH + H+ (R03845, EC 1.3.1.33). Catalysed by protochlorophyllide reductase: 112281606, 112289846.
  Protochlorophyllide <=> Divinylprotochlorophyllide. Divinylprotochlorophyllide + NADPH + H+ <=> Protochlorophyllide + NADP+ (R06896, EC 1.3.1.75). Catalysed by divinyl chlorophyllide a 8-vinyl-reductase: 112284586.
  Chlorophyllide <=> Chlorophyll a. Chlorophyll a + H2O <=> Chlorophyllide + Phytol (R05618, EC 3.1.1.14). Catalysed by chlorophyllase: 112273217.
  Chlorophyll a <=> Pheophytin a. Chlorophyll a + 2 H+ <=> Pheophytin a + Magnesium cation (R08584, EC 4.99.1.10). Catalysed by magnesium dechelatase: 112273408, 112279759, 112286188, 112294044.
  Chlorophyllide <=> Protochlorophyllide. Chlorophyllide + Oxidized ferredoxin + 2 ADP + 2 Orthophosphate <=> Protochlorophyllide + Reduced ferredoxin + 2 ATP + 2 H2O (R06282, EC 1.3.7.7). Catalysed by light-independent protochlorophyllide reductase subunit L: chlL (2546807); light-independent protochlorophyllide reductase subunit N: chlN (2546808); light-independent protochlorophyllide reductase subunit B: chlB (2546744).
  Chlorophyllide <=> Chlorophyll a. Chlorophyllide + Phytyl diphosphate <=> Chlorophyll a + Diphosphate (R06284, EC 2.5.1.62). Catalysed by chlorophyll/bacteriochlorophyll a synthase: 112290402.
  Chlorophyllide <=> 7(1)-Hydroxychlorophyllide a. Chlorophyllide + Oxygen + NADPH + H+ <=> 7(1)-Hydroxychlorophyllide a + H2O + NADP+ (R08203, EC 1.14.13.122). Catalysed by chlorophyllide a oxygenase: 112274910, 112296166.
  7(1)-Hydroxychlorophyllide a <=> Chlorophyllide b. 7(1)-Hydroxychlorophyllide a + Oxygen + NADPH + H+ <=> Chlorophyllide b + 2 H2O + NADP+ (R08204, EC 1.14.13.122). Catalysed by chlorophyllide a oxygenase: 112274910, 112296166.
  Chlorophyllide b <=> Chlorophyll b. Chlorophyllide b + Phytyl diphosphate <=> Chlorophyll b + Diphosphate (R09067, EC 2.5.1.62). Catalysed by chlorophyll/bacteriochlorophyll a synthase: 112290402.
  Chlorophyll b <=> 7(1)-Hydroxychlorophyll a. 7(1)-Hydroxychlorophyll a + NAD+ <=> Chlorophyll b + NADH + H+ (R09069, EC 1.1.1.294). Catalysed by chlorophyll(ide) b reductase: 112274506, 112286881.
  7(1)-Hydroxychlorophyll a <=> Chlorophyll a. 7(1)-Hydroxychlorophyll a + 2 Reduced ferredoxin + 2 H+ <=> Chlorophyll a + 2 Oxidized ferredoxin + H2O (R09071, EC 1.17.7.2). Catalysed by 7-hydroxymethyl chlorophyll a reductase: 112278871.
  Chlorophyll b <=> 7(1)-Hydroxychlorophyll a. 7(1)-Hydroxychlorophyll a + NADP+ <=> Chlorophyll b + NADPH + H+ (R09070, EC 1.1.1.294). Catalysed by chlorophyll(ide) b reductase: 112274506, 112286881.
  Chlorophyllide b <=> Chlorophyll b. Chlorophyll b + H2O <=> Chlorophyllide b + Phytol (R09068, EC 3.1.1.14). Catalysed by chlorophyllase: 112273217.
  7(1)-Hydroxychlorophyllide a <=> Chlorophyllide b. 7(1)-Hydroxychlorophyllide a + NAD+ <=> Chlorophyllide b + NADH + H+ (R08914, EC 1.1.1.294). Catalysed by chlorophyll(ide) b reductase: 112274506, 112286881.
  7(1)-Hydroxychlorophyllide a <=> Chlorophyllide b. 7(1)-Hydroxychlorophyllide a + NADP+ <=> Chlorophyllide b + NADPH + H+ (R08915, EC 1.1.1.294). Catalysed by chlorophyll(ide) b reductase: 112274506, 112286881.
  Chlorophyllide <=> Pheophorbide a. Chlorophyllide + 2 H+ <=> Pheophorbide a + Magnesium cation (R09033, EC 4.99.1.10). Catalysed by magnesium dechelatase: 112273408, 112279759, 112286188, 112294044.
  Pheophorbide a <=> Red chlorophyll catabolite. Pheophorbide a + 2 Reduced ferredoxin + 2 H+ + Oxygen <=> Red chlorophyll catabolite + 2 Oxidized ferredoxin (R08921, EC 1.14.15.17). Catalysed by pheophorbide a oxygenase: 112279655, 112284490.
  Bacteriochlorophyllide a <=> Geranylgeranyl bacteriochlorophyllide a. Geranylgeranyl diphosphate + Bacteriochlorophyllide a <=> Geranylgeranyl bacteriochlorophyllide a + Diphosphate (R11514, EC 2.5.1.133). Catalysed by chlorophyll/bacteriochlorophyll a synthase: 112290402.
  Divinyl chlorophyllide a <=> Divinylprotochlorophyllide. Divinyl chlorophyllide a + NADP+ <=> Divinylprotochlorophyllide + NADPH + H+ (R06286, EC 1.3.1.33). Catalysed by protochlorophyllide reductase: 112281606, 112289846.
  Lathosterol <=> 7-Dehydrocholesterol. Lathosterol + 2 Ferrocytochrome b5 + Oxygen + 2 H+ <=> 7-Dehydrocholesterol + 2 Ferricytochrome b5 + 2 H2O (R07215, EC 1.14.19.20). Catalysed by Delta7-sterol 5-desaturase: 112288804.
  1,7-Dimethylxanthine <=> 1,7-Dimethyluric acid. 1,7-Dimethylxanthine + Oxygen + H2O <=> 1,7-Dimethyluric acid + Hydrogen peroxide (R07977, EC 1.17.3.2). Catalysed by xanthine dehydrogenase/oxidase: 112273311, 112278906.
  Primary fluorescent chlorophyll catabolite <=> Red chlorophyll catabolite. Primary fluorescent chlorophyll catabolite + 2 Oxidized ferredoxin <=> Red chlorophyll catabolite + 2 Reduced ferredoxin + 2 H+ (R09032, EC 1.3.7.12). Catalysed by red chlorophyll catabolite reductase: 112292462.
  (2E,6E)-Farnesol <=> trans,trans-Farnesyl phosphate. (2E,6E)-Farnesol + CTP <=> trans,trans-Farnesyl phosphate + CDP (R09849, EC 2.7.1.216). Catalysed by farnesol kinase: 112279064, 112294085.
  (2E,6E)-Farnesol <=> 2-trans,6-trans-Farnesal. (2E,6E)-Farnesol + NAD+ <=> 2-trans,6-trans-Farnesal + NADH + H+ (R10412, EC 1.1.1.354). Catalysed by NAD+-dependent farnesol dehydrogenase: 112293999.
  Very-long-chain (3R)-3-hydroxyacyl-CoA <=> Very-long-chain 3-oxoacyl-CoA. Very-long-chain (3R)-3-hydroxyacyl-CoA + NADP+ <=> Very-long-chain 3-oxoacyl-CoA + NADPH + H+ (R10826, EC 1.1.1.330). Catalysed by 17beta-estradiol 17-dehydrogenase / very-long-chain 3-oxoacyl-CoA reductase: 112290473.
  Very-long-chain (3R)-3-hydroxyacyl-CoA <=> Very-long-chain trans-2,3-dehydroacyl-CoA. Very-long-chain (3R)-3-hydroxyacyl-CoA <=> Very-long-chain trans-2,3-dehydroacyl-CoA + H2O (R10827, EC 4.2.1.134). Catalysed by very-long-chain (3R)-3-hydroxyacyl-CoA dehydratase: 112289823, 112295075.
  Very-long-chain trans-2,3-dehydroacyl-CoA <=> Very-long-chain acyl-CoA. Very-long-chain acyl-CoA + NADP+ <=> Very-long-chain trans-2,3-dehydroacyl-CoA + NADPH + H+ (R10828, EC 1.3.1.93). Catalysed by very-long-chain enoyl-CoA reductase: 112293200, 112293489.
  Bacteriochlorophyll a <=> Geranylgeranyl bacteriochlorophyllide a. Bacteriochlorophyll a + 3 NADP+ <=> Geranylgeranyl bacteriochlorophyllide a + 3 NADPH + 3 H+ (R11226, EC 1.3.1.111). Catalysed by geranylgeranyl diphosphate/geranylgeranyl-bacteriochlorophyllide a reductase: 112275265, 112295439, 112296001.
  Dihydro-4-coumaroyl-CoA <=> Phloretin. Dihydro-4-coumaroyl-CoA + 3 Malonyl-CoA <=> Phloretin + 4 CoA + 3 CO2 (R12117, EC 2.3.1.74). Catalysed by chalcone synthase: 112272830, 112272842, 112272843, 112272845, 112273835, 112273837, 112274269, 112276778, 112276782, 112276927, 112276928, 112276938, 112276939, 112278882, 112278883, 112278884, 112278885, 112279075, 112288360, 112294401, 112295755, 112296040.
  9-Hydroxy-12-oxo-10(E),15(Z)-octadecadienoic acid <=> 9-Hydroxy-12-oxo-15(Z)-octadecenoic acid. 9-Hydroxy-12-oxo-10(E),15(Z)-octadecadienoic acid + NADPH + H+ <=> 9-Hydroxy-12-oxo-15(Z)-octadecenoic acid + NADP+ (R12141, EC 1.3.1.-). Catalysed by chloroplastic oxoene reductase: 112272769, 112274495, 112274538, 112277907, 112279861, 112286719, 112290769, 112292306, 112292843, 112294140.
  UDP-glucose <=> D-Glucose 1-phosphate. UDP-glucose + H2O <=> UMP + D-Glucose 1-phosphate (R00287, EC 3.6.1.9). Catalysed by ectonucleotide pyrophosphatase/phosphodiesterase family member 1/3: 112288912.
  UDP-glucose <=> D-Glucose 1-phosphate. UTP + D-Glucose 1-phosphate <=> Diphosphate + UDP-glucose (R00289, EC 2.7.7.64, 2.7.7.9). Catalysed by UTP--glucose-1-phosphate uridylyltransferase: 112275992, 112288713, 112290168; UDP-sugar pyrophosphorylase: 112284456, 112291294.
  UDP-glucose <=> Amylose. UDP-glucose + Amylose <=> UDP + Amylose (R00292, EC 2.4.1.242). Catalysed by granule-bound starch synthase: 112273956, 112295463.
  D-Fructose <=> D-Fructose 6-phosphate. ATP + D-Fructose <=> ADP + D-Fructose 6-phosphate (R00760, EC 2.7.1.1, 2.7.1.4). Catalysed by hexokinase: 112274461, 112274677, 112276147, 112278758, 112286038, 112287299, 112291479, 112292192, 112292329, 112294977, 112296150; fructokinase: 112273179, 112273988, 112274666, 112278449, 112283359, 112285365, 112291600, 112293591.
  UDP-glucose <=> Sucrose 6'-phosphate. UDP-glucose + D-Fructose 6-phosphate <=> UDP + Sucrose 6'-phosphate (R00766, EC 2.4.1.14). Catalysed by sucrose-phosphate synthase: 112286574, 112292429.
  Sucrose 6'-phosphate <=> Sucrose. Sucrose 6'-phosphate + H2O <=> Sucrose + Orthophosphate (R00805, EC 3.1.3.24). Catalysed by sucrose-6-phosphatase: 112275244, 112276303, 112287275, 112291548.
  Sucrose <=> D-Fructose. Sucrose + H2O <=> D-Fructose + D-Glucose (R00801, EC 3.2.1.26). Catalysed by beta-fructofuranosidase: 112275506, 112276533, 112279070, 112283601, 112287801, 112292097.
  Sucrose <=> UDP-glucose. UDP-glucose + D-Fructose <=> UDP + Sucrose (R00806, EC 2.4.1.13). Catalysed by sucrose synthase: 112272772, 112282689, 112286164, 112287296.
  UDP-glucose <=> alpha,alpha'-Trehalose 6-phosphate. UDP-glucose + alpha-D-Glucose 6-phosphate <=> UDP + alpha,alpha'-Trehalose 6-phosphate (R02737, EC 2.4.1.15). Catalysed by trehalose 6-phosphate synthase/phosphatase: 112277164, 112282167, 112283102, 112285181, 112288567, 112293519.
  alpha,alpha'-Trehalose 6-phosphate <=> alpha,alpha-Trehalose. alpha,alpha'-Trehalose 6-phosphate + H2O <=> alpha,alpha-Trehalose + Orthophosphate (R02778, EC 3.1.3.12). Catalysed by trehalose 6-phosphate phosphatase: 112280093, 112280199, 112280966, 112281878, 112287545, 112287744, 112289243; trehalose 6-phosphate synthase/phosphatase: 112277164, 112282167, 112283102, 112285181, 112288567, 112293519.
  Links UDP-glucose and UDP-6-sulfoquinovose. UDP-glucose + Sulfite <=> UDP-6-sulfoquinovose + H2O (R05775, EC 3.13.1.1). Catalysed by UDP-sulfoquinovose synthase: 112287615.
  (S)-3-Methyl-2-oxopentanoic acid + Enzyme N6-(lipoyl)lysine <=> [Dihydrolipoyllysine-residue (2-methylpropanoyl)transferase] S-(2-methylbutanoyl)dihydrolipoyllysine + CO2 (R04225, EC 1.2.4.4). Catalysed by 2-oxoisovalerate dehydrogenase E1 component subunit alpha: 112284577; 2-oxoisovalerate dehydrogenase E1 component subunit beta: 112273577.
  Prephytoene diphosphate <=> all-trans-Phytoene + Diphosphate (R07270, EC 2.5.1.32). Catalysed by 15-cis-phytoene synthase: 112276694, 112276781, 112286139.
  Episterol + 2 Ferrocytochrome b5 + Oxygen + 2 H+ <=> 5,7,24(28)-Ergostatrienol + 2 Ferricytochrome b5 + 2 H2O (R07505). Catalysed by Delta7-sterol 5-desaturase: 112288804.
  Enzyme N6-(dihydrolipoyl)lysine + NAD+ <=> Enzyme N6-(lipoyl)lysine + NADH + H+ (R07618, EC 1.8.1.4). Catalysed by dihydrolipoyl dehydrogenase: 112279495, 112285656, 112290022, 112294508.

Other genes on the map
  112282274: pyruvate, phosphate dikinase 2-like [K01006; EC 2.7.9.1]
  112272626: pyruvate decarboxylase 2-like isoform X1 [K01568; EC 4.1.1.1]
  112279835: pyruvate decarboxylase 1-like [K01568; EC 4.1.1.1]
  112280335: pyruvate decarboxylase 1-like isoform X1 [K01568; EC 4.1.1.1]
  112280457: pyruvate decarboxylase 1-like [K01568; EC 4.1.1.1]
  112294195: pyruvate decarboxylase 4-like isoform X1 [K01568; EC 4.1.1.1]
  112295592: N-carbamoylputrescine amidase-like [K12251; EC 3.5.1.53]
  112285930: gamma-glutamyl peptidase 5-like isoform X1 [K22314; EC 3.4.19.16]

Modules complete in this genome
  Lysine biosynthesis, DAP aminotransferase pathway, aspartate => lysine (M00527)
  Tocopherol/tocotorienol biosynthesis, homogentisate + phytyl/geranylgeranyl-PP => tocopherol/tocotorienol (M00112)
  Jasmonic acid biosynthesis (M00113)
  Valine/isoleucine biosynthesis, pyruvate => valine / 2-oxobutanoate => isoleucine (M00019)
  Cysteine biosynthesis, serine => cysteine (M00021)
  Shikimate pathway, phosphoenolpyruvate + erythrose-4P => chorismate (M00022)
  Tryptophan biosynthesis, chorismate => tryptophan (M00023)
  Riboflavin biosynthesis, plants and bacteria, GTP => riboflavin/FMN/FAD (M00125)
  C10-C20 isoprenoid biosynthesis, bacteria (M00364)
  C10-C20 isoprenoid biosynthesis, plants (M00366)
  Histidine biosynthesis, PRPP => histidine (M00026)
  Tyrosine biosynthesis, chorismate => arogenate => tyrosine (M00040)
  Flavanone biosynthesis, phenylalanine => naringenin (M00137)
  Glyoxylate cycle (M00012)
  Ascorbate biosynthesis, plants, fructose-6P => ascorbate (M00114)
  Threonine biosynthesis, aspartate => homoserine => threonine (M00018)
  Heme biosynthesis, plants and bacteria, glutamate => heme (M00121)
  C5 isoprenoid biosynthesis, mevalonate pathway (M00095)
  C5 isoprenoid biosynthesis, non-mevalonate pathway (M00096)
  Lycopene biosynthesis, geranylgeranyl-PP => lycopene (M00097)
  Photorespiration (M00532)
  Leucine biosynthesis, 2-oxoisovalerate => 2-oxoisocaproate (M00432)
  Phenylalanine biosynthesis, chorismate => arogenate => phenylalanine (M00910)
  Phytosterol biosynthesis, squalene 2,3-epoxide => campesterol/sitosterol (M00917)
  Phylloquinone biosynthesis, chorismate (+ phytyl-PP) => phylloquinol (M00932)
  Plastoquinone biosynthesis, homogentisate + solanesyl-PP => plastoquinol (M00933)
  Lutein biosynthesis, plants, lycopene => lutein (M01040)
  Xanthophyll cycle (M01046)
  Zeaxanthin biosynthesis, lycopene => beta-carotene => zeaxanthin (M01045)

Related pathways
  Glycolysis / Gluconeogenesis; Citrate cycle (TCA cycle); Pentose phosphate pathway; Ascorbate and aldarate metabolism; Cutin, suberine and wax biosynthesis; Steroid biosynthesis; Ubiquinone and other terpenoid-quinone biosynthesis; Arginine biosynthesis; Purine metabolism; Caffeine metabolism; Alanine, aspartate and glutamate metabolism; Glycine, serine and threonine metabolism; Monobactam biosynthesis; Cysteine and methionine metabolism; Valine, leucine and isoleucine degradation; Valine, leucine and isoleucine biosynthesis; Lysine biosynthesis; Histidine metabolism; Tryptophan metabolism; Phenylalanine, tyrosine and tryptophan biosynthesis; Phosphonate and phosphinate metabolism; Cyanoamino acid metabolism; Starch and sucrose metabolism; Glycerophospholipid metabolism; alpha-Linolenic acid metabolism; Glyoxylate and dicarboxylate metabolism; Butanoate metabolism; Riboflavin metabolism; Pantothenate and CoA biosynthesis; Porphyrin metabolism; Terpenoid backbone biosynthesis; Diterpenoid biosynthesis; Brassinosteroid biosynthesis; Carotenoid biosynthesis; Zeatin biosynthesis; Sesquiterpenoid and triterpenoid biosynthesis; Phenylpropanoid biosynthesis; Flavonoid biosynthesis; Stilbenoid, diarylheptanoid and gingerol biosynthesis; Isoquinoline alkaloid biosynthesis; Tropane, piperidine and pyridine alkaloid biosynthesis; Betalain biosynthesis; Glucosinolate biosynthesis; Biosynthesis of various plant secondary metabolites
